# Microbial metabolism in diverse environments - Klebsiella variicola At-22 (part 3 of 3)
KEGG pathway kva01120
Organism: Klebsiella variicola At-22 (Prokaryotes > Bacteria > Enterobacteria > Klebsiella)
Projected from a reference pathway through KEGG orthologs, so not all of it need apply to this organism.

Further reactions:
* D-Glucose 1-phosphate <=> alpha-D-Glucose. D-Glucose 1-phosphate + H2O <=> alpha-D-Glucose + Orthophosphate (R00947, EC 3.1.3.10). Catalysed by glucose-1-phosphatase: Kvar_3352; glucose-1-phosphatase: Kvar_5043.
* alpha-D-Glucose <=> beta-D-Glucose (R01602, EC 5.1.3.3). Catalysed by aldose 1-epimerase: Kvar_3617.
* D-Glucono-1,5-lactone <=> D-Gluconic acid. D-Glucono-1,5-lactone + H2O <=> D-Gluconic acid (R01519, EC 3.1.1.17). Catalysed by gluconolactonase: Kvar_0118.
* beta-D-Glucose <=> beta-D-Glucose 6-phosphate. ATP + beta-D-Glucose <=> ADP + beta-D-Glucose 6-phosphate (R01600, EC 2.7.1.2). Catalysed by glucokinase: Kvar_1312.
* alpha-D-Glucose <=> alpha-D-Glucose 6-phosphate. ATP + alpha-D-Glucose <=> ADP + alpha-D-Glucose 6-phosphate (R01786, EC 2.7.1.2). Catalysed by glucokinase: Kvar_1312.
* D-Glucose 1-phosphate <=> alpha-D-Glucose 6-phosphate (R00959, EC 5.4.2.2). Catalysed by phosphoglucomutase: Kvar_3660.
* Butanal <=> Butanoyl-CoA. Butanal + CoA + NAD+ <=> Butanoyl-CoA + NADH + H+ (R01172, EC 1.2.1.10). Catalysed by acetaldehyde dehydrogenase (acetylating): Kvar_4517; acetaldehyde dehydrogenase / alcohol dehydrogenase: Kvar_1983; acetaldehyde dehydrogenase: Kvar_2157.
* myo-Inositol <=> 2,4,6/3,5-Pentahydroxycyclohexanone. myo-Inositol + NAD+ <=> 2,4,6/3,5-Pentahydroxycyclohexanone + NADH + H+ (R01183, EC 1.1.1.18). Catalysed by myo-inositol 2-dehydrogenase / D-chiro-inositol 1-dehydrogenase: Kvar_3231, Kvar_3871, Kvar_4579.
* 2,4,6/3,5-Pentahydroxycyclohexanone <=> 3D-3,5/4-Trihydroxycyclohexane-1,2-dione. 2,4,6/3,5-Pentahydroxycyclohexanone <=> 3D-3,5/4-Trihydroxycyclohexane-1,2-dione + H2O (R02782, EC 4.2.1.44). Catalysed by inosose dehydratase: Kvar_2508, Kvar_3229, Kvar_3874, Kvar_4577.
* 3D-3,5/4-Trihydroxycyclohexane-1,2-dione <=> 5-Deoxy-D-glucuronate. 3D-3,5/4-Trihydroxycyclohexane-1,2-dione + H2O <=> 5-Deoxy-D-glucuronate (R08603, EC 3.7.1.22). Catalysed by 3D-(3,5/4)-trihydroxycyclohexane-1,2-dione acylhydrolase (decyclizing): Kvar_4580.
* 5-Deoxy-D-glucuronate <=> 2-Deoxy-5-keto-D-gluconic acid (R08503, EC 5.3.1.30). Catalysed by 5-deoxy-glucuronate isomerase: Kvar_4583.
* 2-Deoxy-5-keto-D-gluconic acid <=> 2-Deoxy-5-keto-D-gluconic acid 6-phosphate. 2-Deoxy-5-keto-D-gluconic acid + ATP <=> 2-Deoxy-5-keto-D-gluconic acid 6-phosphate + ADP (R05661, EC 2.7.1.92). Catalysed by 5-dehydro-2-deoxygluconokinase: Kvar_4581.
* Benzoyl phosphate <=> Benzoate. Benzoyl phosphate + H2O <=> Benzoate + Orthophosphate (R01421, EC 3.6.1.7). Catalysed by acylphosphatase: Kvar_3387.
* D-Glucuronate <=> D-Fructuronate (R01482, EC 5.3.1.12). Catalysed by glucuronate isomerase: Kvar_0579.
* Pyridoxine <=> Pyridoxal. Pyridoxine + NADP+ <=> Pyridoxal + NADPH + H+ (R01708, EC 1.1.1.65). Catalysed by pyridoxine 4-dehydrogenase: Kvar_0798.
* Pyridoxamine <=> Pyridoxal. Pyridoxamine + H2O + Oxygen <=> Pyridoxal + Ammonia + Hydrogen peroxide (R01710, EC 1.4.3.5). Catalysed by pyridoxamine 5'-phosphate oxidase: Kvar_2327.
* Pyridoxine <=> Pyridoxal. Pyridoxine + Oxygen <=> Pyridoxal + Hydrogen peroxide (R01711, EC 1.4.3.5). Catalysed by pyridoxamine 5'-phosphate oxidase: Kvar_2327.
* L-Homoserine <=> O-Phospho-L-homoserine. ATP + L-Homoserine <=> ADP + O-Phospho-L-homoserine (R01771, EC 2.7.1.39). Catalysed by homoserine kinase: Kvar_4391.
* O-Phospho-L-homoserine <=> L-Threonine. O-Phospho-L-homoserine + H2O <=> L-Threonine + Orthophosphate (R01466, EC 4.2.3.1). Catalysed by threonine synthase: Kvar_4390.
* L-Threonine <=> Glycine. L-Threonine <=> Glycine + Acetaldehyde (R00751, EC 4.1.2.48). Catalysed by threonine aldolase: Kvar_3473.
* L-Homoserine <=> L-Aspartate 4-semialdehyde. L-Homoserine + NAD+ <=> L-Aspartate 4-semialdehyde + NADH + H+ (R01773, EC 1.1.1.3). Catalysed by bifunctional aspartokinase / homoserine dehydrogenase 1: Kvar_4392; bifunctional aspartokinase / homoserine dehydrogenase 2: Kvar_4984.
* L-Homoserine <=> L-Aspartate 4-semialdehyde. L-Homoserine + NADP+ <=> L-Aspartate 4-semialdehyde + NADPH + H+ (R01775, EC 1.1.1.3). Catalysed by bifunctional aspartokinase / homoserine dehydrogenase 1: Kvar_4392; bifunctional aspartokinase / homoserine dehydrogenase 2: Kvar_4984.
* L-Homoserine <=> O-Succinyl-L-homoserine. Succinyl-CoA + L-Homoserine <=> CoA + O-Succinyl-L-homoserine (R01777, EC 2.3.1.46). Catalysed by homoserine O-succinyltransferase/O-acetyltransferase: Kvar_4852.
* Pectin <=> Pectate. Pectin + n H2O <=> n Methanol + Pectate (R02362, EC 3.1.1.11). Catalysed by pectinesterase: Kvar_3591.
* 4-(4-Deoxy-alpha-D-gluc-4-enuronosyl)-D-galacturonate <=> 5-Dehydro-4-deoxy-D-glucuronate. 4-(4-Deoxy-alpha-D-gluc-4-enuronosyl)-D-galacturonate <=> 2 5-Dehydro-4-deoxy-D-glucuronate (R04382, EC 4.2.2.6). Catalysed by oligogalacturonide lyase: Kvar_0804.
* L-Rhamnose <=> L-Rhamnulose (R02437, EC 5.3.1.14). Catalysed by L-rhamnose isomerase: Kvar_5006.
* L-Rhamnulose <=> L-Rhamnulose 1-phosphate. ATP + L-Rhamnulose <=> ADP + L-Rhamnulose 1-phosphate (R03014, EC 2.7.1.5). Catalysed by rhamnulokinase: Kvar_5005.
* L-Rhamnulose 1-phosphate <=> (S)-Lactaldehyde + Glycerone phosphate. L-Rhamnulose 1-phosphate <=> Glycerone phosphate + (S)-Lactaldehyde (R02263, EC 4.1.2.19). Catalysed by rhamnulose-1-phosphate aldolase: Kvar_5007.
* (S)-Lactaldehyde <=> (S)-Lactate. (S)-Lactaldehyde + NAD+ + H2O <=> (S)-Lactate + NADH + H+ (R01446, EC 1.2.1.22). Catalysed by lactaldehyde dehydrogenase / glycolaldehyde dehydrogenase: Kvar_2858.
* (S)-Lactate <=> Pyruvate. (S)-Lactate + NAD+ <=> Pyruvate + NADH + H+ (R00703, EC 1.1.1.27). Catalysed by L-lactate dehydrogenase: Kvar_2702.
* L-Rhamnonate <=> 2-Dehydro-3-deoxy-L-rhamnonate. L-Rhamnonate <=> 2-Dehydro-3-deoxy-L-rhamnonate + H2O (R03774, EC 4.2.1.90). Catalysed by L-rhamnonate dehydratase: Kvar_1401.
* 2-Dehydro-3-deoxy-L-rhamnonate <=> (S)-Lactaldehyde. 2-Dehydro-3-deoxy-L-rhamnonate <=> (S)-Lactaldehyde + Pyruvate (R02261, EC 4.1.2.53). Catalysed by 2-dehydro-3-deoxy-L-rhamnonate aldolase: Kvar_1403.
* D-Mannonate <=> D-Fructuronate. D-Mannonate + NAD+ <=> D-Fructuronate + NADH + H+ (R02454, EC 1.1.1.57). Catalysed by fructuronate reductase: Kvar_2770.
* epsilon-Caprolactone <=> 6-Hydroxyhexanoic acid. epsilon-Caprolactone + H2O <=> 6-Hydroxyhexanoic acid (R03751, EC 3.1.1.17). Catalysed by gluconolactonase: Kvar_0118.
* 4-Hydroxyphenylacetate <=> 3,4-Dihydroxyphenylacetate. 4-Hydroxyphenylacetate + Oxygen + NADH + H+ <=> 3,4-Dihydroxyphenylacetate + NAD+ + H2O (R02698, EC 1.14.14.9). Catalysed by 4-hydroxyphenylacetate 3-monooxygenase: Kvar_4472; flavin reductase (NADH): Kvar_4473.
* N-Succinyl-LL-2,6-diaminoheptanedioate <=> LL-2,6-Diaminoheptanedioate. N-Succinyl-LL-2,6-diaminoheptanedioate + H2O <=> Succinate + LL-2,6-Diaminoheptanedioate (R02734, EC 3.5.1.18). Catalysed by succinyl-diaminopimelate desuccinylase: Kvar_1250, Kvar_2599.
* LL-2,6-Diaminoheptanedioate <=> meso-2,6-Diaminoheptanedioate (R02735, EC 5.1.1.7). Catalysed by diaminopimelate epimerase: Kvar_2401, Kvar_4924.
* meso-2,6-Diaminoheptanedioate <=> L-Lysine. meso-2,6-Diaminoheptanedioate <=> L-Lysine + CO2 (R00451, EC 4.1.1.20). Catalysed by diaminopimelate decarboxylase: Kvar_0818.
* Oxamate + Carbamoyl phosphate <=> Oxalureate. Carbamoyl phosphate + Oxamate <=> Orthophosphate + Oxalureate (R02937, EC 2.1.3.5). Catalysed by oxamate carbamoyltransferase: Kvar_2542.
* L-Fucose <=> L-Fuculose (R03163, EC 5.3.1.25, 5.3.1.3). Catalysed by L-fucose/D-arabinose isomerase: Kvar_0900.
* L-Fuculose <=> L-Fuculose 1-phosphate. ATP + L-Fuculose <=> ADP + L-Fuculose 1-phosphate (R03241, EC 2.7.1.51). Catalysed by L-fuculokinase: Kvar_0899.
* L-Fuculose 1-phosphate <=> (S)-Lactaldehyde + Glycerone phosphate. L-Fuculose 1-phosphate <=> Glycerone phosphate + (S)-Lactaldehyde (R02262, EC 4.1.2.17). Catalysed by L-fuculose-phosphate aldolase: Kvar_0902.
* D-Fructose <=> D-Fructose 1-phosphate. Protein N(pi)-phospho-L-histidine + D-Fructose <=> Protein histidine + D-Fructose 1-phosphate (R03232, EC 2.7.1.202). Catalysed by fructose PTS system EIIA component: Kvar_2582; fructose PTS system EIIB component: Kvar_2583; fructose PTS system EIIBC or EIIC component: Kvar_0552, Kvar_1465, Kvar_2584.
* 2-Carboxy-2,5-dihydro-5-oxofuran-2-acetate <=> 3-Carboxy-cis,cis-muconate (R03307, EC 5.5.1.2). Catalysed by 3-carboxy-cis,cis-muconate cycloisomerase: Kvar_2816.
* 2-Carboxy-2,5-dihydro-5-oxofuran-2-acetate <=> 2-Oxo-2,3-dihydrofuran-5-acetate. 2-Carboxy-2,5-dihydro-5-oxofuran-2-acetate <=> 2-Oxo-2,3-dihydrofuran-5-acetate + CO2 (R03470, EC 4.1.1.44). Catalysed by 4-carboxymuconolactone decarboxylase: Kvar_0752, Kvar_2260, Kvar_2686, Kvar_2759, Kvar_2814, Kvar_3134, Kvar_4983.
* D-Allose 6-phosphate <=> D-Allulose 6-phosphate (R09030, EC 5.3.1.6). Catalysed by ribose 5-phosphate isomerase B: Kvar_3255.
* D-Allulose 6-phosphate <=> D-Fructose 6-phosphate (R09031, EC 5.1.3.-). Catalysed by D-allulose-6-phosphate 3-epimerase: Kvar_2581.
* Geraniol <=> Geranial. Geraniol + NADP+ <=> Geranial + NADPH + H+ (R03581, EC 1.1.1.183). Catalysed by alcohol/geraniol dehydrogenase (NADP+): Kvar_4571.
* 7-Methyl-3-oxo-6-octenoyl-CoA <=> 5-Methylhex-4-enoyl-CoA + Acetyl-CoA. 7-Methyl-3-oxo-6-octenoyl-CoA + CoA <=> 5-Methylhex-4-enoyl-CoA + Acetyl-CoA (R08091, EC 2.3.1.16). Catalysed by acetyl-CoA acyltransferase: Kvar_1325, Kvar_4893.
* (2E)-5-Methylhexa-2,4-dienoyl-CoA <=> 3-Hydroxy-5-methylhex-4-enoyl-CoA. (2E)-5-Methylhexa-2,4-dienoyl-CoA + H2O <=> 3-Hydroxy-5-methylhex-4-enoyl-CoA (R08093, EC 4.2.1.17). Catalysed by enoyl-CoA hydratase: Kvar_2893; 3-hydroxyacyl-CoA dehydrogenase / enoyl-CoA hydratase / 3-hydroxybutyryl-CoA epimerase: Kvar_1326; 3-hydroxyacyl-CoA dehydrogenase / enoyl-CoA hydratase / 3-hydroxybutyryl-CoA epimerase / enoyl-CoA isomerase: Kvar_4892.
* 3-Hydroxy-5-methylhex-4-enoyl-CoA <=> 5-Methyl-3-oxo-4-hexenoyl-CoA. 3-Hydroxy-5-methylhex-4-enoyl-CoA + NAD+ <=> 5-Methyl-3-oxo-4-hexenoyl-CoA + NADH + H+ (R08094, EC 1.1.1.35). Catalysed by 3-hydroxyacyl-CoA dehydrogenase / enoyl-CoA hydratase / 3-hydroxybutyryl-CoA epimerase: Kvar_1326; 3-hydroxyacyl-CoA dehydrogenase / enoyl-CoA hydratase / 3-hydroxybutyryl-CoA epimerase / enoyl-CoA isomerase: Kvar_4892.
* 5-Methyl-3-oxo-4-hexenoyl-CoA <=> 3-Methylcrotonyl-CoA. 5-Methyl-3-oxo-4-hexenoyl-CoA + CoA <=> 3-Methylcrotonyl-CoA + Acetyl-CoA (R08095, EC 2.3.1.16). Catalysed by acetyl-CoA acyltransferase: Kvar_1325, Kvar_4893.
* 4-Hydroxyphenylglyoxylate <=> 4-Hydroxybenzaldehyde. 4-Hydroxyphenylglyoxylate <=> 4-Hydroxybenzaldehyde + CO2 (R02672, EC 4.1.1.7). Catalysed by benzoylformate decarboxylase: Kvar_2762.
* O-Phospho-L-serine <=> 3-Phosphonooxypyruvate. O-Phospho-L-serine + 2-Oxoglutarate <=> 3-Phosphonooxypyruvate + L-Glutamate (R04173, EC 2.6.1.52). Catalysed by phosphoserine aminotransferase: Kvar_3441.
* 2,3,4,5-Tetrahydrodipicolinate <=> (2S,4S)-4-Hydroxy-2,3,4,5-tetrahydrodipicolinate. 2,3,4,5-Tetrahydrodipicolinate + NAD+ + H2O <=> (2S,4S)-4-Hydroxy-2,3,4,5-tetrahydrodipicolinate + NADH + H+ (R04198, EC 1.17.1.8). Catalysed by 4-hydroxy-tetrahydrodipicolinate reductase: Kvar_4350.
* 2,3,4,5-Tetrahydrodipicolinate <=> (2S,4S)-4-Hydroxy-2,3,4,5-tetrahydrodipicolinate. 2,3,4,5-Tetrahydrodipicolinate + NADP+ + H2O <=> (2S,4S)-4-Hydroxy-2,3,4,5-tetrahydrodipicolinate + NADPH + H+ (R04199, EC 1.17.1.8). Catalysed by 4-hydroxy-tetrahydrodipicolinate reductase: Kvar_4350.
* 3-Chloro-cis,cis-muconate <=> Protoanemonin. 3-Chloro-cis,cis-muconate <=> Protoanemonin + Hydrochloric acid + CO2 (R05390, EC 5.5.1.1). Catalysed by muconate cycloisomerase: Kvar_2429.
* Protoanemonin <=> cis-Acetylacrylate. Protoanemonin + H2O <=> cis-Acetylacrylate (R05510, EC 3.1.1.45). Catalysed by carboxymethylenebutenolidase: Kvar_0671, Kvar_4906.
* 2,3,4,5-Tetrahydrodipicolinate <=> N-Succinyl-2-L-amino-6-oxoheptanedioate. Succinyl-CoA + 2,3,4,5-Tetrahydrodipicolinate + H2O <=> CoA + N-Succinyl-2-L-amino-6-oxoheptanedioate (R04365, EC 2.3.1.117). Catalysed by 2,3,4,5-tetrahydropyridine-2,6-dicarboxylate N-succinyltransferase: Kvar_4202.
* N-Succinyl-LL-2,6-diaminoheptanedioate <=> N-Succinyl-2-L-amino-6-oxoheptanedioate. N-Succinyl-LL-2,6-diaminoheptanedioate + 2-Oxoglutarate <=> N-Succinyl-2-L-amino-6-oxoheptanedioate + L-Glutamate (R04475, EC 2.6.1.17). Catalysed by acetylornithine/N-succinyldiaminopimelate aminotransferase: Kvar_0356.
* (1E,3E)-4-Hydroxybuta-1,3-diene-1,2,4-tricarboxylate <=> (1E)-4-Oxobut-1-ene-1,2,4-tricarboxylate. (1E)-4-Oxobut-1-ene-1,2,4-tricarboxylate <=> (1E,3E)-4-Hydroxybuta-1,3-diene-1,2,4-tricarboxylate (R07839, EC 5.3.2.8). Catalysed by 4-oxalomesaconate tautomerase: Kvar_0052.
* cis-4-Carboxymethylenebut-2-en-4-olide <=> 2-Maleylacetate. cis-4-Carboxymethylenebut-2-en-4-olide + H2O <=> 2-Maleylacetate (R03893, EC 3.1.1.45). Catalysed by carboxymethylenebutenolidase: Kvar_0671, Kvar_4906.
* 4-Methylmuconolactone <=> 3-Methyl-cis,cis-hexadienedioate (R05300, EC 5.5.1.1). Catalysed by muconate cycloisomerase: Kvar_2429.
* trans-3-Chloro-2-propene-1-ol <=> trans-3-Chloroallyl aldehyde. trans-3-Chloro-2-propene-1-ol + NAD+ <=> trans-3-Chloroallyl aldehyde + NADH + H+ (R05233, EC 1.1.1.1). Catalysed by S-(hydroxymethyl)glutathione dehydrogenase / alcohol dehydrogenase: Kvar_2351; acetaldehyde dehydrogenase / alcohol dehydrogenase: Kvar_1983; alcohol dehydrogenase, propanol-preferring: Kvar_2451; alcohol dehydrogenase: Kvar_5012.
* cis-3-Chloro-2-propene-1-ol <=> cis-3-Chloroallyl aldehyde. cis-3-Chloro-2-propene-1-ol + NAD+ <=> cis-3-Chloroallyl aldehyde + NADH + H+ (R05234, EC 1.1.1.1). Catalysed by S-(hydroxymethyl)glutathione dehydrogenase / alcohol dehydrogenase: Kvar_2351; acetaldehyde dehydrogenase / alcohol dehydrogenase: Kvar_1983; alcohol dehydrogenase, propanol-preferring: Kvar_2451; alcohol dehydrogenase: Kvar_5012.
* Phenylacetaldehyde <=> Phenylacetic acid. Phenylacetaldehyde + NAD+ + H2O <=> Phenylacetic acid + NADH + H+ (R02536, EC 1.2.1.39). Catalysed by phenylacetaldehyde dehydrogenase: Kvar_2913, Kvar_3837.
* Benzoylacetyl-CoA <=> Benzoyl-CoA. Benzoylacetyl-CoA + CoA <=> Benzoyl-CoA + Acetyl-CoA (R05506, EC 2.3.1.16). Catalysed by acetyl-CoA acyltransferase: Kvar_1325, Kvar_4893.
* 3-(2,3-Dihydroxyphenyl)propanoate <=> 2-Hydroxy-6-oxonona-2,4-diene-1,9-dioate. 3-(2,3-Dihydroxyphenyl)propanoate + Oxygen <=> 2-Hydroxy-6-oxonona-2,4-diene-1,9-dioate (R04376, EC 1.13.11.16). Catalysed by 2,3-dihydroxyphenylpropionate 1,2-dioxygenase: Kvar_2154.
* 3-(3-Hydroxyphenyl)propanoic acid <=> 3-(2,3-Dihydroxyphenyl)propanoate. 3-(3-Hydroxyphenyl)propanoic acid + Oxygen + NADH + H+ <=> 3-(2,3-Dihydroxyphenyl)propanoate + H2O + NAD+ (R06786, EC 1.14.13.127). Catalysed by 3-(3-hydroxy-phenyl)propionate hydroxylase: Kvar_2153.
* 4-Chlorocatechol <=> 3-Chloro-cis,cis-muconate. 4-Chlorocatechol + Oxygen <=> 3-Chloro-cis,cis-muconate (R04258, EC 1.13.11.1). Catalysed by catechol 1,2-dioxygenase: Kvar_2431.
* cis-2-Chloro-4-carboxymethylenebut-2-en-1,4-olide <=> 2-Chloromaleylacetate. cis-2-Chloro-4-carboxymethylenebut-2-en-1,4-olide + H2O <=> 2-Chloromaleylacetate (R05511, EC 3.1.1.45). Catalysed by carboxymethylenebutenolidase: Kvar_0671, Kvar_4906.
* trans-4-Carboxymethylenebut-2-en-4-olide <=> 2-Maleylacetate. trans-4-Carboxymethylenebut-2-en-4-olide + H2O <=> 2-Maleylacetate (R06838, EC 3.1.1.45). Catalysed by carboxymethylenebutenolidase: Kvar_0671, Kvar_4906.
* Urea-1-carboxylate <=> CO2. Urea-1-carboxylate + H2O <=> 2 CO2 + 2 Ammonia (R00005, EC 3.5.1.54). Catalysed by allophanate hydrolase: Kvar_2573.
* D-Mannonate <=> 2-Dehydro-3-deoxy-D-gluconate. D-Mannonate <=> 2-Dehydro-3-deoxy-D-gluconate + H2O (R05606, EC 4.2.1.8). Catalysed by mannonate dehydratase: Kvar_0479, Kvar_1456.
* 2,5-Dichloro-carboxymethylenebut-2-en-4-olide <=> 2,5-Dichloro-4-oxohex-2-enedioate. 2,5-Dichloro-carboxymethylenebut-2-en-4-olide + H2O <=> 2,5-Dichloro-4-oxohex-2-enedioate (R06835, EC 3.1.1.45). Catalysed by carboxymethylenebutenolidase: Kvar_0671, Kvar_4906.
* 1-Hydroxymethylnaphthalene <=> 1-Naphthaldehyde. 1-Hydroxymethylnaphthalene + NAD+ <=> 1-Naphthaldehyde + NADH + H+ (R06917, EC 1.1.1.1). Catalysed by S-(hydroxymethyl)glutathione dehydrogenase / alcohol dehydrogenase: Kvar_2351; acetaldehyde dehydrogenase / alcohol dehydrogenase: Kvar_1983; alcohol dehydrogenase, propanol-preferring: Kvar_2451; alcohol dehydrogenase: Kvar_5012.
* (2-Naphthyl)methanol <=> 2-Naphthaldehyde. (2-Naphthyl)methanol + NAD+ <=> 2-Naphthaldehyde + NADH + H+ (R06927, EC 1.1.1.1). Catalysed by S-(hydroxymethyl)glutathione dehydrogenase / alcohol dehydrogenase: Kvar_2351; acetaldehyde dehydrogenase / alcohol dehydrogenase: Kvar_1983; alcohol dehydrogenase, propanol-preferring: Kvar_2451; alcohol dehydrogenase: Kvar_5012.
* Phenylacetonitrile <=> 2-Phenylacetamide. Phenylacetonitrile + H2O <=> 2-Phenylacetamide (R07854, EC 4.2.1.84). Catalysed by nitrile hydratase subunit alpha: Kvar_2628; nitrile hydratase subunit beta: Kvar_2629.
* 2-Phenylacetamide <=> Phenylacetic acid. 2-Phenylacetamide + H2O <=> Phenylacetic acid + Ammonia (R02540, EC 3.5.1.4). Catalysed by amidase: Kvar_2627, Kvar_3224.
* alpha-Oxo-benzeneacetic acid <=> Benzaldehyde. alpha-Oxo-benzeneacetic acid <=> Benzaldehyde + CO2 (R01764, EC 4.1.1.7). Catalysed by benzoylformate decarboxylase: Kvar_2762.
* Bromoxynil <=> 3,5-Dibromo-4-hydroxybenzamide. Bromoxynil + H2O <=> 3,5-Dibromo-4-hydroxybenzamide (R07780, EC 4.2.1.84). Catalysed by nitrile hydratase subunit alpha: Kvar_2628; nitrile hydratase subunit beta: Kvar_2629.
* Benzonitrile <=> Benzamide. Benzonitrile + H2O <=> Benzamide (R05596, EC 4.2.1.84). Catalysed by nitrile hydratase subunit alpha: Kvar_2628; nitrile hydratase subunit beta: Kvar_2629.
* Benzamide <=> Benzoate. Benzamide + H2O <=> Benzoate + Ammonia (R05590, EC 3.5.1.4). Catalysed by amidase: Kvar_2627, Kvar_3224.
* Trinitrotoluene <=> 4-Hydroxylamino-2,6-dinitrotoluene. Trinitrotoluene + 2 NADPH + 2 H+ <=> 4-Hydroxylamino-2,6-dinitrotoluene + 2 NADP+ + H2O (R08014, EC 1.-.-.-). Catalysed by nitroreductase: Kvar_3495; nitroreductase / dihydropteridine reductase: Kvar_3822; N-ethylmaleimide reductase: Kvar_2314, Kvar_3140.
* Trinitrotoluene <=> 4-Hydroxylamino-2,6-dinitrotoluene. Trinitrotoluene + 2 NADH + 2 H+ <=> 4-Hydroxylamino-2,6-dinitrotoluene + 2 NAD+ + H2O (R08017, EC 1.-.-.-). Catalysed by nitroreductase: Kvar_3495; nitroreductase / dihydropteridine reductase: Kvar_3822; N-ethylmaleimide reductase: Kvar_2314, Kvar_3140.
* Trinitrotoluene <=> 2-Hydroxylamino-4,6-dinitrotoluene. Trinitrotoluene + 2 NADH + 2 H+ <=> 2-Hydroxylamino-4,6-dinitrotoluene + 2 NAD+ + H2O (R08042, EC 1.-.-.-). Catalysed by nitroreductase: Kvar_3495; nitroreductase / dihydropteridine reductase: Kvar_3822; N-ethylmaleimide reductase: Kvar_2314, Kvar_3140.
* Nerol <=> cis-Citral. Nerol + NADP+ <=> cis-Citral + NADPH + H+ (R08083, EC 1.1.1.183). Catalysed by alcohol/geraniol dehydrogenase (NADP+): Kvar_4571.
* 2-Fluorobenzoate <=> 2-Fluorocyclohexadiene-cis,cis-1,2-diol-1-carboxylate. 2-Fluorobenzoate + NADH + H+ + Oxygen <=> 2-Fluorocyclohexadiene-cis,cis-1,2-diol-1-carboxylate + NAD+ (R08100, EC 1.14.12.10). Catalysed by benzoate/toluate 1,2-dioxygenase subunit alpha: Kvar_2432; benzoate/toluate 1,2-dioxygenase subunit beta: Kvar_2433; benzoate/toluate 1,2-dioxygenase reductase component: Kvar_2434.
* 2-Fluorobenzoate <=> 6-Fluorocyclohexadiene-cis,cis-1,2-diol-1-carboxylate. 2-Fluorobenzoate + NADH + H+ + Oxygen <=> 6-Fluorocyclohexadiene-cis,cis-1,2-diol-1-carboxylate + NAD+ (R08101, EC 1.14.12.10). Catalysed by benzoate/toluate 1,2-dioxygenase subunit alpha: Kvar_2432; benzoate/toluate 1,2-dioxygenase subunit beta: Kvar_2433; benzoate/toluate 1,2-dioxygenase reductase component: Kvar_2434.
* 3-Fluorocatechol <=> 2-Fluoro-cis,cis-muconate. 3-Fluorocatechol + Oxygen <=> 2-Fluoro-cis,cis-muconate (R08114, EC 1.13.11.1). Catalysed by catechol 1,2-dioxygenase: Kvar_2431.
* 5-Fluoromuconolactone <=> 2-Maleylacetate. 5-Fluoromuconolactone + H2O <=> 2-Maleylacetate + Hydrofluoric acid (R08120, EC 3.1.1.45). Catalysed by carboxymethylenebutenolidase: Kvar_0671, Kvar_4906.
* 4-Fluorocatechol <=> 3-Fluoro-cis,cis-muconate. 4-Fluorocatechol + Oxygen <=> 3-Fluoro-cis,cis-muconate (R08115, EC 1.13.11.1). Catalysed by catechol 1,2-dioxygenase: Kvar_2431.
* 3-Fluoro-cis,cis-muconate <=> 4-Fluoromuconolactone (R08116, EC 5.5.1.1). Catalysed by muconate cycloisomerase: Kvar_2429.
* 4-Fluoromuconolactone <=> 2-Maleylacetate. 4-Fluoromuconolactone + H2O <=> 2-Maleylacetate + Hydrofluoric acid (R08121, EC 3.1.1.45). Catalysed by carboxymethylenebutenolidase: Kvar_0671, Kvar_4906.
* 3-Fluorobenzoate <=> 3-Fluorocyclohexadiene-cis,cis-1,2-diol-1-carboxylate. 3-Fluorobenzoate + NADH + Oxygen + H+ <=> 3-Fluorocyclohexadiene-cis,cis-1,2-diol-1-carboxylate + NAD+ (R08108, EC 1.14.12.10). Catalysed by benzoate/toluate 1,2-dioxygenase subunit alpha: Kvar_2432; benzoate/toluate 1,2-dioxygenase subunit beta: Kvar_2433; benzoate/toluate 1,2-dioxygenase reductase component: Kvar_2434.
* 3-Fluorocyclohexadiene-cis,cis-1,2-diol-1-carboxylate <=> 3-Fluorocatechol. 3-Fluorocyclohexadiene-cis,cis-1,2-diol-1-carboxylate + NAD+ <=> 3-Fluorocatechol + NADH + CO2 + H+ (R08111, EC 1.3.1.25). Catalysed by dihydroxycyclohexadiene carboxylate dehydrogenase: Kvar_2435.
* 3-Fluorobenzoate <=> 5-Fluorocyclohexadiene-cis,cis-1,2-diol-1-carboxylate. 3-Fluorobenzoate + NADH + H+ + Oxygen <=> 5-Fluorocyclohexadiene-cis,cis-1,2-diol-1-carboxylate + NAD+ (R08109, EC 1.14.12.10). Catalysed by benzoate/toluate 1,2-dioxygenase subunit alpha: Kvar_2432; benzoate/toluate 1,2-dioxygenase subunit beta: Kvar_2433; benzoate/toluate 1,2-dioxygenase reductase component: Kvar_2434.
* 5-Fluorocyclohexadiene-cis,cis-1,2-diol-1-carboxylate <=> 4-Fluorocatechol. 5-Fluorocyclohexadiene-cis,cis-1,2-diol-1-carboxylate + NAD+ <=> 4-Fluorocatechol + NADH + CO2 + H+ (R08112, EC 1.3.1.25). Catalysed by dihydroxycyclohexadiene carboxylate dehydrogenase: Kvar_2435.
* 4-Fluorobenzoate <=> 4-Fluorocyclohexadiene-cis,cis-1,2-diol-1-carboxylate. 4-Fluorobenzoate + NADH + H+ + Oxygen <=> 4-Fluorocyclohexadiene-cis,cis-1,2-diol-1-carboxylate + NAD+ (R08110, EC 1.14.12.10). Catalysed by benzoate/toluate 1,2-dioxygenase subunit alpha: Kvar_2432; benzoate/toluate 1,2-dioxygenase subunit beta: Kvar_2433; benzoate/toluate 1,2-dioxygenase reductase component: Kvar_2434.
* 4-Fluorocyclohexadiene-cis,cis-1,2-diol-1-carboxylate <=> 4-Fluorocatechol. 4-Fluorocyclohexadiene-cis,cis-1,2-diol-1-carboxylate + NAD+ <=> 4-Fluorocatechol + NADH + CO2 + H+ (R08113, EC 1.3.1.25). Catalysed by dihydroxycyclohexadiene carboxylate dehydrogenase: Kvar_2435.
* Tetrachlorocatechol <=> Tetrachloro-cis,cis-muconate. Tetrachlorocatechol + Oxygen <=> Tetrachloro-cis,cis-muconate (R09134, EC 1.13.11.1). Catalysed by catechol 1,2-dioxygenase: Kvar_2431.
* 2,3,5-Trichlorodienelactone <=> 2,3,5-Trichloromaleylacetate. 2,3,5-Trichlorodienelactone + H2O <=> 2,3,5-Trichloromaleylacetate (R09136, EC 3.1.1.45). Catalysed by carboxymethylenebutenolidase: Kvar_0671, Kvar_4906.
* 3-Chloro-2-methyldienelactone <=> 3-Chloro-2-methylmaleylacetate. 3-Chloro-2-methyldienelactone + H2O <=> 3-Chloro-2-methylmaleylacetate (R09220, EC 3.1.1.45). Catalysed by carboxymethylenebutenolidase: Kvar_0671, Kvar_4906.
* 2-Chloro-5-methyl-cis-dienelactone <=> 2-Chloro-5-methylmaleylacetate. 2-Chloro-5-methyl-cis-dienelactone + H2O <=> 2-Chloro-5-methylmaleylacetate (R09222, EC 3.1.1.45). Catalysed by carboxymethylenebutenolidase: Kvar_0671, Kvar_4906.
* Gallate <=> 1,2,3-Trihydroxybenzene. Gallate <=> 1,2,3-Trihydroxybenzene + CO2 (R03247, EC 4.1.1.59). Catalysed by gallate decarboxylase subunit C: Kvar_3196.
* Gallate <=> (1E)-4-Oxobut-1-ene-1,2,4-tricarboxylate. Gallate + Oxygen <=> (1E)-4-Oxobut-1-ene-1,2,4-tricarboxylate (R09565, EC 1.13.11.57). Catalysed by gallate dioxygenase: Kvar_0048.
* Ethanol <=> Acetaldehyde. Ethanol + Ubiquinone <=> Acetaldehyde + Ubiquinol (R09479, EC 1.1.5.5). Catalysed by alcohol dehydrogenase (quinone), cytochrome c subunit: Kvar_2193.
* 1D-chiro-Inositol <=> 1-Keto-D-chiro-inositol. 1D-chiro-Inositol + NAD+ <=> 1-Keto-D-chiro-inositol + NADH + H+ (R09951, EC 1.1.1.369). Catalysed by myo-inositol 2-dehydrogenase / D-chiro-inositol 1-dehydrogenase: Kvar_3231, Kvar_3871, Kvar_4579.
* 1-Keto-D-chiro-inositol <=> 2,4,6/3,5-Pentahydroxycyclohexanone (R09952, EC 5.3.99.11). Catalysed by 2-keto-myo-inositol isomerase: Kvar_4585.
* Methanesulfonic acid <=> Sulfite. Methanesulfonic acid + Reduced FMN + Oxygen <=> FMN + Sulfite + H2O + Formaldehyde (R10206, EC 1.14.14.34, 1.14.14.5). Catalysed by FMN reductase: Kvar_1108, Kvar_3412; alkanesulfonate monooxygenase: Kvar_0906, Kvar_2164, Kvar_3414.
* 2,6-Dihydroxybenzoate <=> Resorcinol. 2,6-Dihydroxybenzoate <=> Resorcinol + CO2 (R11353, EC 4.1.1.103). Catalysed by gamma-resorcylate decarboxylase: Kvar_4950.
* Oxamate <=> Ammonia + Oxalate. Oxamate + H2O <=> Oxalate + Ammonia (R11617, EC 3.5.1.126). Catalysed by oxamate amidohydrolase: Kvar_2544.
* 3,24-Dioxocholest-4-en-26-oyl-CoA <=> 3-Oxochol-4-en-24-oyl-CoA. 3,24-Dioxocholest-4-en-26-oyl-CoA + CoA <=> 3-Oxochol-4-en-24-oyl-CoA + Propanoyl-CoA (R13467, EC 2.3.1.16). Catalysed by acetyl-CoA acyltransferase: Kvar_1325, Kvar_4893.
* 3,22-Dioxochol-4-en-24-oyl-CoA <=> 3-Oxopregnene-20-carboxyl-CoA. 3,22-Dioxochol-4-en-24-oyl-CoA + CoA <=> 3-Oxopregnene-20-carboxyl-CoA + Acetyl-CoA (R13471, EC 2.3.1.16). Catalysed by acetyl-CoA acyltransferase: Kvar_1325, Kvar_4893.
* 3-[(3aS,4S,5R,7aS)-5-Hydroxy-7a-methyl-1-oxooctahydro-1H-inden-4-yl]-3-oxopropanoyl-CoA <=> (3aS,4S,5R,7aS)-5-Hydroxy-7a-methyl-1-oxooctahydro-1H-indene-4-carboxyl-CoA + Acetyl-CoA. 3-[(3aS,4S,5R,7aS)-5-Hydroxy-7a-methyl-1-oxooctahydro-1H-inden-4-yl]-3-oxopropanoyl-CoA + CoA <=> (3aS,4S,5R,7aS)-5-Hydroxy-7a-methyl-1-oxooctahydro-1H-indene-4-carboxyl-CoA + Acetyl-CoA (R13479, EC 2.3.1.16). Catalysed by acetyl-CoA acyltransferase: Kvar_1325, Kvar_4893.
* 9-Carboxy-6-methyl-3,7-dioxononanoyl-CoA <=> 7-Carboxy-4-methyl-5-oxoheptanoyl-CoA. 9-Carboxy-6-methyl-3,7-dioxononanoyl-CoA + CoA <=> 7-Carboxy-4-methyl-5-oxoheptanoyl-CoA + Acetyl-CoA (R13483, EC 2.3.1.16). Catalysed by acetyl-CoA acyltransferase: Kvar_1325, Kvar_4893.
* Guanidine <=> Carboxyguanidine. ATP + Guanidine + HCO3- <=> ADP + Orthophosphate + Carboxyguanidine (R13626, EC 6.3.4.26). Catalysed by urea/guanidine carboxylase: Kvar_2572.
* Carboxyguanidine <=> Urea-1-carboxylate. Carboxyguanidine + H2O <=> Urea-1-carboxylate + Ammonia (R13628, EC 3.5.1.140). Catalysed by carboxyguanidine deiminase: Kvar_2569; carboxyguanidine deiminase: Kvar_2570.

Other genes on the map:
* Kvar_0898: RbsD or FucU transport [K02431; EC 5.1.3.29]
* Kvar_1202: ferredoxin, 2Fe-2S type, ISC system [K04755]
* Kvar_2211: Alkanesulfonate monooxygenase [K17228; EC 1.14.14.35]
* Kvar_0815: Cupin 2 conserved barrel domain protein [K26933; EC 4.2.99.25]

Modules complete in this genome:
* Pentose phosphate pathway (Pentose phosphate cycle) (M00004)
* Pentose phosphate pathway, oxidative phase, glucose-6P => ribulose-5P (M00006)
* Pentose phosphate pathway, non-oxidative phase, fructose-6P => ribose-5P (M00007)
* Entner-Doudoroff pathway, glucose-6P => glyceraldehyde-3P + pyruvate (M00008)
* Assimilatory sulfate reduction, sulfate => H2S (M00176)
* Homoprotocatechuate degradation, homoprotocatechuate => 2-oxohept-3-enedioate (M00533)
* Trans-cinnamate degradation, trans-cinnamate => acetyl-CoA (M00545)
* Ascorbate degradation, ascorbate => D-xylulose-5P (M00550)
* Assimilatory nitrate reduction, nitrate => ammonia (M00531)
* Dissimilatory nitrate reduction, nitrate => ammonia (M00530)
* Benzoate degradation, benzoate => catechol / methylbenzoate => methylcatechol (M00551)
* Catechol ortho-cleavage, catechol => 3-oxoadipate (M00568)
* Galacturonate degradation, bacteria, galacturonate => pyruvate + glyceraldehyde-3P (M00631)
* Phosphate acetyltransferase-acetate kinase pathway, acetyl-CoA => acetate (M00579)
* CAM (Crassulacean acid metabolism), dark (M00168)
* Nitrogen fixation, nitrogen => ammonia (M00175)
* Phenylacetate degradation, phenylaxetate => acetyl-CoA/succinyl-CoA (M00878)
* Lysine degradation, bacteria, L-lysine => succinate (M00956)
